De Novo Triacylglycerol Biosynthesis TG(16:1(9Z)/18:2(9Z,12Z)/18:3(9Z,12Z,15Z)) (SMP0089581, PW090601)

Organism: Rattus norvegicus
Category: Metabolic

Reactions and transport:
1. NADH + Dihydroxyacetone phosphate + Hydrogen Ion => NAD + Glycerol 3-phosphate; enzyme: Glycerol-3-phosphate dehydrogenase [NAD(+)], cytoplasmic (Gpd1l)
2. Palmitoleyl-CoA + Glycerol 3-phosphate => Coenzyme A + LPA(16:1(9Z)/0:0); enzyme: Glycerol-3-phosphate acyltransferase 2, mitochondrial (Gpat2)
3. Transport: LPA(16:1(9Z)/0:0) [Mitochondrial Outer Membrane] => LPA(16:1(9Z)/0:0) [Endoplasmic Reticulum Membrane]
4. Linoleoyl-CoA + LPA(16:1(9Z)/0:0) => Coenzyme A + PA(16:1(9Z)/18:2(9Z,12Z)); enzyme: 1-acylglycerol-3-phosphate O-acyltransferase 1
5. PA(16:1(9Z)/18:2(9Z,12Z)) + Water => DG(16:1(9Z)/18:2(9Z,12Z)/0:0) + Phosphate; enzyme: Lipin 2
6. alpha-Linolenoyl-CoA + DG(16:1(9Z)/18:2(9Z,12Z)/0:0) => Coenzyme A + TG(16:1(9Z)/18:2(9Z,12Z)/18:3(9Z,12Z,15Z)); enzyme: Diacylglycerol O-acyltransferase (Dgat1)

Linked pathways:
Glycolysis via Dihydroxyacetone phosphate

Proteins:
Glycerol-3-phosphate dehydrogenase [NAD(+)] (Gpd1l, D3ZAP9); Glycerol-3-phosphate acyltransferase 2, mitochondrial (Gpat2, D3ZI76); 1-acylglycerol-3-phosphate O-acyltransferase 1; Lipin 2; Diacylglycerol O-acyltransferase 1 (Dgat1, Q9ERM3)

Metabolites:
Coenzyme A; DG(16:1(9Z)/18:2(9Z,12Z)/0:0); Dihydroxyacetone phosphate; Glycerol 3-phosphate; Hydrogen Ion; LPA(16:1(9Z)/0:0); Linoleoyl-CoA; NAD; NADH; PA(16:1(9Z)/18:2(9Z,12Z)); Palmitoleyl-CoA; Phosphate; TG(16:1(9Z)/18:2(9Z,12Z)/18:3(9Z,12Z,15Z)); Water; alpha-Linolenoyl-CoA

Summary:
A triglyceride (TG, triacylglycerol, TAG, or triacylglyceride) is an ester derived from glycerol and three fatty acids. Triglycerides are the main constituents of body fat in humans and other animals, as well as vegetable fat. They are also present in the blood to enable the bidirectional transference of adipose fat and blood glucose from the liver, and are a major component of human skin oils (Wikipedia). De novo biosynthesis of triglycerides is also known as the phosphatidic acid pathway, and it is mainly associated with the liver and adipose tissue. All membrane-localized enzymes are coloured dark green in the image. First, dihydroxyacetone phosphate (or glycerone phosphate) from glycolysis is used by the cytosolic enzyme glycerol-3-phosphate dehydrogenase [NAD(+)] to synthesize sn-glycerol 3-phosphate. Second, the mitochondrial outer membrane enzyme glycerol-3-phosphate acyltransferase esterifies an acyl-group to the sn-1 position of sn-glycerol 3-phosphate to form 1-acyl-sn-glycerol 3-phosphate (lysophosphatidic acid or LPA). The next three steps are localized to the endoplasmic reticulum membrane. The enzyme 1-acyl-sn-glycerol-3-phosphate acyltransferase converts LPA into phosphatidic acid (1,2-diacyl-sn-glycerol 3-phosphate) by esterifying an acyl-group to the sn-2 position of the glycerol backbone. Next, magnesium-dependent phosphatidate phosphatase catalyzes the conversion of phosphatidic acid into diacylglycerol. Last, the enzyme diacylglycerol O-acyltransferase synthesizes triacylglycerol from diacylglycerol and a fatty acyl-CoA.